Benzoate degradation - Halomonas sp. A3H3
KEGG pathway haah00362
Organism: Halomonas sp. A3H3 (Prokaryotes > Bacteria > other Gammaproteobacteria > Halomonas)
Derived from the reference map by orthology, which does not show that the pathway is active here.
Only part of this genome's gene assignments is listed here.
Class: Metabolism > Xenobiotics biodegradation and metabolism

[Catechol ortho-cleavage, catechol => 3-oxoadipate (module M00568, partly present)]
1) Catechol => cis,cis-Muconate. Reaction R00817.
2) cis,cis-Muconate <=> (S)-5-Oxo-2,5-dihydrofuran-2-acetate (R06989, EC 5.5.1.1). Catalysed by muconate cycloisomerase: catB (HALA3H3_380007).
3) (S)-5-Oxo-2,5-dihydrofuran-2-acetate <=> 2-Oxo-2,3-dihydrofuran-5-acetate (R06990, EC 5.3.3.4). Catalysed by muconolactone D-isomerase: catC (HALA3H3_380008).
4) 2-Oxo-2,3-dihydrofuran-5-acetate => 3-Oxoadipate. 2-Oxo-2,3-dihydrofuran-5-acetate + H2O <=> 3-Oxoadipate (R02991, EC 3.1.1.24). Catalysed by 3-oxoadipate enol-lactonase / 4-carboxymuconolactone decarboxylase: HALA3H3_370013.

[Further reactions]
- 3-Oxoadipyl-CoA => Succinyl-CoA + Acetyl-CoA. Succinyl-CoA + Acetyl-CoA <=> CoA + 3-Oxoadipyl-CoA (R00829, EC 2.3.1.16, 2.3.1.174). Catalysed by acetyl-CoA acyltransferase: paaE (HALA3H3_800022); 3-oxoadipyl-CoA thiolase: paaE (HALA3H3_370012).
- 3,4-Dihydroxybenzoate => 3-Carboxy-cis,cis-muconate. 3,4-Dihydroxybenzoate + Oxygen <=> 3-Carboxy-cis,cis-muconate (R01631, EC 1.13.11.3). Catalysed by protocatechuate 3,4-dioxygenase, alpha subunit: pcaG (HALA3H3_370016); protocatechuate 3,4-dioxygenase, beta subunit: pcaH (HALA3H3_370015).
- 3-Carboxy-cis,cis-muconate => 2-Carboxy-2,5-dihydro-5-oxofuran-2-acetate. 2-Carboxy-2,5-dihydro-5-oxofuran-2-acetate <=> 3-Carboxy-cis,cis-muconate (R03307, EC 5.5.1.2). Catalysed by 3-carboxy-cis,cis-muconate cycloisomerase: pcaB (HALA3H3_370008).
- 2-Carboxy-2,5-dihydro-5-oxofuran-2-acetate <=> 2-Oxo-2,3-dihydrofuran-5-acetate. 2-Carboxy-2,5-dihydro-5-oxofuran-2-acetate <=> 2-Oxo-2,3-dihydrofuran-5-acetate + CO2 (R03470, EC 4.1.1.44). Catalysed by 4-carboxymuconolactone decarboxylase: HALA3H3_180012; 3-oxoadipate enol-lactonase / 4-carboxymuconolactone decarboxylase: HALA3H3_370013.
- 4-Hydroxybenzoate <=> 3,4-Dihydroxybenzoate. 4-Hydroxybenzoate + Oxygen + NADPH + H+ <=> 3,4-Dihydroxybenzoate + NADP+ + H2O (R01298, EC 1.14.13.2). Catalysed by p-hydroxybenzoate 3-monooxygenase: pobA (HALA3H3_370022).
- 4-Hydroxybenzoyl-CoA => 4-Hydroxybenzoate. 4-Hydroxybenzoyl-CoA + H2O <=> 4-Hydroxybenzoate + CoA (R01301, EC 3.1.2.23). Catalysed by 4-hydroxybenzoyl-CoA thioesterase: HALA3H3_1000040.
- 3-Hydroxypimeloyl-CoA => 3-Oxopimeloyl-CoA. 3-Hydroxypimeloyl-CoA + NAD+ <=> 3-Oxopimeloyl-CoA + NADH + H+ (R05305, EC 1.1.1.35). Catalysed by 3-hydroxyacyl-CoA dehydrogenase / enoyl-CoA hydratase / 3-hydroxybutyryl-CoA epimerase / enoyl-CoA isomerase: fadB (HALA3H3_800021).
- 3-Oxopimeloyl-CoA => Glutaryl-CoA. 3-Oxopimeloyl-CoA + CoA <=> Glutaryl-CoA + Acetyl-CoA (R05586, EC 2.3.1.16). Catalysed by acetyl-CoA acyltransferase: paaE.
- Glutaryl-CoA => Crotonoyl-CoA. Glutaryl-CoA + Electron-transferring flavoprotein <=> Crotonoyl-CoA + Reduced electron-transferring flavoprotein + CO2 (R02488, EC 1.3.8.6). Catalysed by glutaryl-CoA dehydrogenase: GCDH (HALA3H3_200014).
- Crotonoyl-CoA => (S)-3-Hydroxybutanoyl-CoA. (S)-3-Hydroxybutanoyl-CoA <=> Crotonoyl-CoA + H2O (R03026, EC 4.2.1.17). Catalysed by 3-hydroxyacyl-CoA dehydrogenase / enoyl-CoA hydratase / 3-hydroxybutyryl-CoA epimerase / enoyl-CoA isomerase: fadB.
- Acetoacetyl-CoA => Acetyl-CoA. 2 Acetyl-CoA <=> CoA + Acetoacetyl-CoA (R00238, EC 2.3.1.16, 2.3.1.9). Catalysed by acetyl-CoA C-acetyltransferase: yqeF (HALA3H3_310013), yqeF (HALA3H3_790142), paaE (HALA3H3_800013), HALA3H3_890098, yqeF (HALA3H3_p20045); acetyl-CoA acyltransferase: paaE.
- Glutaconyl-1-CoA => Crotonoyl-CoA. Glutaconyl-1-CoA <=> Crotonoyl-CoA + CO2 (R03028, EC 1.3.8.6, 7.2.4.5). Catalysed by carboxybiotin decarboxylase: oadB (HALA3H3_180038).
- 3-Hydroxybenzoate => 2,5-Dihydroxybenzoate. 3-Hydroxybenzoate + Oxygen + NADH + H+ <=> 2,5-Dihydroxybenzoate + NAD+ + H2O (R02589, EC 1.14.13.24). Catalysed by 3-hydroxybenzoate 6-monooxygenase: nagX (HALA3H3_370027).
- Benzoate => (1R,6S)-1,6-Dihydroxycyclohexa-2,4-diene-1-carboxylate. Benzoate + NADH + H+ + Oxygen <=> (1R,6S)-1,6-Dihydroxycyclohexa-2,4-diene-1-carboxylate + NAD+ (R05621, EC 1.14.12.10). Catalysed by benzoate/toluate 1,2-dioxygenase subunit alpha: cbdA (HALA3H3_1110001).
- (1R,6S)-1,6-Dihydroxycyclohexa-2,4-diene-1-carboxylate => Catechol. (1R,6S)-1,6-Dihydroxycyclohexa-2,4-diene-1-carboxylate + NAD+ <=> Catechol + NADH + CO2 + H+ (R00813, EC 1.3.1.25). Catalysed by dihydroxycyclohexadiene carboxylate dehydrogenase: benD (HALA3H3_1060003).
- Benzoate => (1R,6S)-1,6-Dihydroxycyclohexa-2,4-diene-1-carboxylate. Benzoate + NADPH + H+ + Oxygen <=> (1R,6S)-1,6-Dihydroxycyclohexa-2,4-diene-1-carboxylate + NADP+ (R05622, EC 1.14.12.10). Catalysed by benzoate/toluate 1,2-dioxygenase subunit alpha: cbdA.
